tarmodssss (hongzhonglu/AlphaGEM): Sulfur metabolism
Organism: Saccharomyces cerevisiae S288C
12 reactions and 9 genes.

1. thiosulfate:cyanide sulfurtranserase (r_4326), EC 2.8.1.1, 2.8.1.-
   hydrogen cyanide + thiosulfate <-> 2 H+ + sulphite + thiocyanate  (mitochondrion)
   Genes: Q9USJ1 or Q10215
   Note: added after new annotation (PR #142) | MetaNetX ID curated (PR #220) | model.S(606,3687) curated (PR #222)

2. hypotaurine:NAD+ oxidoreductase (r_4354), EC 1.8.1.3
   H2O + NAD + hypotaurine -> H+ + NADH + taurine  (cytosol)
   Note: added after the Biolog update (PR #149); rhea:17385;cysteamine S-phosphate_P Source

3. FMNH2-dependent alkanesulfonate monooxygenase (r_4432), EC 1.14.14.5
   FMNH2 + oxygen + 2-hydroxyethane-1-sulfonate -> FMN + glycolaldehyde + 2 H+ + H2O + sulphite  (cytosol)
   Note: added after the Biolog update (PR #149); rhea:29715;2-hydroxyethane-1-sulfonate_S Source | model.S(601,3793) curated (PR #222)

4. sulfite reductase (NADPH2) (r_1027), EC 1.8.1.2
   4 H+ + 3 NADPH + sulphite -> 3 H2O + hydrogen sulfide + 3 NADP(+)  (cytosol)
   Genes: Q09878 and Q1K9C2
   Note: model.S(601,786) curated (PR #222)

5. Hydrogen sulfide oxidation (r_4481)
   hydrogen sulfide + 2 oxygen -> H+ + sulphate  (cytosol)
   Note: added after the Biolog update (PR #149); general sulfur metabolism_S Source

6. sulfate adenylyltransferase (r_1025), EC 2.7.7.4
   ATP + H+ + sulphate -> 5'-adenylyl sulfate + diphosphate  (cytosol)
   Genes: P78937
   Evidence: PMID 197388

7. adenylyl-sulfate kinase (r_0154), EC 2.7.1.25
   5'-adenylyl sulfate + ATP -> 3'-phospho-5'-adenylyl sulfate + ADP + H+  (cytosol)
   Genes: Q9P7G9
   Evidence: PMID 1654509

8. phosphoadenylyl-sulfate reductase (thioredoxin) (r_0883), EC 1.8.4.8
   3'-phospho-5'-adenylyl sulfate + TRX1 -> adenosine 3',5'-bismonophosphate + H+ + sulphite + TRX1 disulphide  (cytosol)
   Genes: O14463 and Q10270
   Evidence: PMID 2203779
   Note: model.S(601,680) curated (PR #222)

9. 3',5'-bisphosphate nucleotidase (r_0032), EC 3.1.3.7
   adenosine 3',5'-bismonophosphate + H2O -> AMP + phosphate  (cytosol)
   Genes: O94505
   Evidence: PMID 7809627

10. 3-mercaptopyruvate sulfurtransferase (r_4703), EC 2.8.1.2
   TRX1 + 3-mercaptopyruvate <-> hydrogen sulfide + pyruvate + TRX1 disulphide  (cytosol)
   Genes: Q9USJ1
   Note: Sulfur volatiles curation (PR #296)

11. trithionate thiosulfohydrolase (r_4707), EC 3.12.1.1
   H2O + trithionate <-> sulphate + thiosulfate  (cytosol)
   Note: Sulfur volatiles curation (PR #296)

12. L-cysteine:2-oxoglutarate aminotransferase (r_4702), EC 2.6.1.1
   2-oxoglutarate + L-cysteine <-> L-glutamate + 3-mercaptopyruvate  (cytosol)
   Note: Sulfur volatiles curation (PR #296)